Pyrimidine metabolism in Lactiplantibacillus plantarum
Subsystem of Lactobacillus plantarum strain B21 (Tjmoutinho/Lactobacillus), a genome-scale metabolic model of Lactiplantibacillus plantarum. It holds 43 reactions and 40 genes.
The model file names no subsystems; reactions are grouped by the subsystem or pathway that their identifiers have in BiGG, VMH, KEGG or MetaCyc, so a group may be only a fragment of its pathway.

- ATP + CMP + H+ <=> ADP + CDP in the cytosol. ATP:CMP phosphotransferase (EC 2.7.4.14, 2.7.4.25), encoded by 1590_._144_._peg_._1622.
- CDP + trdrd => H2O + dCDP + trdox in the cytosol. 2'-Deoxycytidine diphosphate:oxidized-thioredoxin 2'-oxidoreductase (EC 1.17.4.1), encoded by 1590_._144_._peg_._2331 and 1590_._144_._peg_._569 and 1590_._144_._peg_._570.
- ATP + dCDP <=> ADP + dCTP in the cytosol. ATP:dCDP phosphotransferase (EC 2.7.4.6), encoded by 1590_._144_._peg_._214.
- ATP + H+ + dCMP <=> ADP + dCDP in the cytosol. ATP:dCMP phosphotransferase (EC 2.7.4.14, 2.7.4.25), encoded by 1590_._144_._peg_._1622.
- NADPH + H+ + trdox <=> NADP + trdrd in the cytosol. NADPH:oxidized-thioredoxin oxidoreductase (EC 1.6.4.5, 1.8.1.9), encoded by 1590_._144_._peg_._2261 or 1590_._144_._peg_._634.
- CTP + trdrd => H2O + dCTP + trdox in the cytosol. 2'-Deoxyuridine 5'-triphosphate:oxydized-thioredoxin 2'-oxidoreductase (EC 1.17.4.2), encoded by 1590_._144_._peg_._2549.
- UTP + trdrd => H2O + dUTP + trdox in the cytosol. 2'-Deoxyuridine 5'-triphosphate:oxydized-thioredoxin 2'-oxidoreductase (EC 1.17.4.2), encoded by 1590_._144_._peg_._2549.
- ATP + dUDP <=> ADP + dUTP in the cytosol. ATP:dUDP phosphotransferase (EC 2.7.4.6), encoded by 1590_._144_._peg_._214.
- H2O + dUTP => PPi + 2 H+ + dUMP in the cytosol. dUTP nucleotidohydrolase (EC 3.6.1.19, 3.6.1.23), encoded by 1590_._144_._peg_._547 or 1590_._144_._peg_._2931.
- ATP + Deoxyuridine <=> ADP + H+ + dUMP in the cytosol. ATP:deoxyuridine 5'-phosphotransferase (EC 2.7.1.21), encoded by 1590_._144_._peg_._2095.
- ATP + H+ + dUMP <=> ADP + dUDP in the cytosol. ATP:dUMP phosphotransferase (EC 2.7.4.4, 2.7.4.9), encoded by 1590_._144_._peg_._1386.
- 5-10-Methylenetetrahydrofolate + dUMP => dTMP + Dihydrofolate in the cytosol. 5,10-Methylenetetrahydrofolate:dUMP C-methyltransferase (EC 2.1.1.45), encoded by 1590_._144_._peg_._1611.
- ATP + Thymidine <=> ADP + H+ + dTMP in the cytosol. ATP:thymidine 5'-phosphotransferase (EC 2.7.1.21), encoded by 1590_._144_._peg_._2095.
- ATP + H+ + dTMP <=> ADP + dTDP in the cytosol. ATP:dTMP phosphotransferase (EC 2.7.4.12, 2.7.4.13, 2.7.4.9), encoded by 1590_._144_._peg_._578.
- ATP + dTDP <=> ADP + TTP in the cytosol. ATP:dTDP phosphotransferase (EC 2.7.4.6), encoded by 1590_._144_._peg_._214.
- UDP + trdrd => H2O + dUDP + trdox in the cytosol. 2'-Deoxyuridine 5'-diphosphate:oxidized-thioredoxin 2'-oxidoreductase (EC 1.17.4.1), encoded by 1590_._144_._peg_._2331 and 1590_._144_._peg_._569 and 1590_._144_._peg_._570.
- ATP + CDP <=> ADP + CTP in the cytosol. ATP:CDP phosphotransferase (EC 2.7.4.6), encoded by 1590_._144_._peg_._214.
- ATP + NH3 + UTP <=> ADP + Phosphate + CTP + 2 H+ in the cytosol. UTP:ammonia ligase(ADP-forming) (EC 6.3.4.2), encoded by 1590_._144_._peg_._446 or 1590_._144_._peg_._649.
- H2O + H+ + dCMP => NH3 + dUMP in the cytosol. dCMP aminohydrolase (EC 3.5.4.12), encoded by 1590_._144_._peg_._1885.
- PRPP + Orotate => PPi + H+ + Orotidylic acid in the cytosol. Orotidine-5'-phosphate:diphosphate phospho-alpha-D-ribosyl-transferase (EC 2.4.2.10), encoded by 1590_._144_._peg_._2350 or 1590_._144_._peg_._2371.
- H+ + Orotidylic acid => CO2 + UMP in the cytosol. orotidine-5'-phosphate carboxy-lyase (UMP-forming) (EC 4.1.1.23), encoded by 1590_._144_._peg_._2351.
- GTP + Uridine <=> GDP + H+ + UMP in the cytosol. GTP:uridine 5'-phosphotransferase (EC 2.7.1.48), encoded by 1590_._144_._peg_._1340.
- ATP + H+ + UMP <=> ADP + UDP in the cytosol. ATP:UMP phosphotransferase (EC 2.7.4.14, 2.7.4.22, 2.7.4.4), encoded by 1590_._144_._peg_._913 or 1590_._144_._peg_._1386.
- ATP + Uridine <=> ADP + H+ + UMP in the cytosol. ATP:uridine 5'-phosphotransferase (EC 2.7.1.48), encoded by 1590_._144_._peg_._1340.
- ITP + Uridine <=> H+ + IDP + UMP in the cytosol. ITP:uridine 5'-phosphotransferase (EC 2.7.1.48), encoded by 1590_._144_._peg_._1340.
- ITP + Cytidine <=> CMP + H+ + IDP in the cytosol. ITP:cytidine 5'-phosphotransferase (EC 2.7.1.48), encoded by 1590_._144_._peg_._1622.
- H2O + S-Dihydroorotate <=> H+ + N-Carbamoyl-L-aspartate in the cytosol. (S)-Dihydroorotate amidohydrolase (EC 3.5.2.3), encoded by 1590_._144_._peg_._2355.
- GTP + Cytidine <=> GDP + CMP + H+ in the cytosol. GTP:cytidine 5'-phosphotransferase (EC 2.7.1.-, 2.7.1.48), encoded by 1590_._144_._peg_._1340.
- H2O + 2',3'-Cyclic CMP => H+ + 3'-CMP in the cytosol. 2',3'-Cyclic CMP 3'-nucleotidohydrolase (EC 3.1.4.16), encoded by 1590_._144_._peg_._2925.
- NAD + Hydrouracil <=> NADH + H+ + Uracil in the cytosol. 5,6-Dihydrouracil:NAD+ oxidoreductase (EC 1.3.1.1), encoded by 1590_._144_._peg_._1742.
- Uracil + ribose-5-phosphate => H2O + Pseudouridine 5'-phosphate in the cytosol. uracil hydro-lyase (adding D-ribose 5-phosphate;pseudouridine-5'-phosphate-forming) (EC 3.2.-.-, 4.2.1.70), encoded by 1590_._144_._peg_._1136 and 1590_._144_._peg_._1536 and 1590_._144_._peg_._1627.
- Uracil + PRPP => PPi + H+ + UMP in the cytosol. UMP:diphosphate phospho-alpha-D-ribosyltransferase (EC 2.4.2.9), encoded by (1590_._144_._peg_._1537 or 1590_._144_._peg_._2357) and 1590_._144_._peg_._2090.
- Phosphate + Uridine <=> Uracil + Ribose 1-phosphate in the cytosol. Uridine:phosphate alpha-D-ribosyltransferase (EC 2.4.2.2, 2.4.2.3), encoded by 1590_._144_._peg_._109.
- H2O + 2',3'-Cyclic UMP => H+ + 3'-UMP in the cytosol. 2',3'-Cyclic UMP 3'-nucleotidohydrolase (EC 3.1.4.16), encoded by 1590_._144_._peg_._2925.
- H2O + 2 ATP + L-Glutamine + H2CO3 => 2 ADP + Phosphate + L-Glutamate + 2 H+ + Carbamoylphosphate in the cytosol. hydrogen-carbonate:L-glutamine amido-ligase (ADP-forming, carbamate-phosphorylating) (EC 6.3.5.5), encoded by (1590_._144_._peg_._1538 or 1590_._144_._peg_._2354 or 1590_._144_._peg_._468) and (1590_._144_._peg_._1539 or 1590_._144_._peg_._2353 or 1590_._144_._peg_._467).
- L-Aspartate + Carbamoylphosphate => Phosphate + H+ + N-Carbamoyl-L-aspartate in the cytosol. Carbamoyl-phosphate:L-aspartate carbamoyltransferase (EC 2.1.3.2), encoded by 1590_._144_._peg_._2356.
- ATP + Cytidine <=> ADP + CMP + H+ in the cytosol. ATP:cytidine 5'-phosphotransferase (EC 2.7.1.-, 2.7.1.213, 2.7.1.48), encoded by 1590_._144_._peg_._1340.
- H2O + H+ + Deoxycytidine => NH3 + Deoxyuridine in the cytosol. Deoxycytidine aminohydrolase (EC 3.5.4.14, 3.5.4.5), encoded by 1590_._144_._peg_._1374.
- H2O + H+ + Cytidine => NH3 + Uridine in the cytosol. Cytidine aminohydrolase (EC 3.5.4.5), encoded by 1590_._144_._peg_._1374.
- NAD + Dihydrothymine <=> NADH + H+ + Thymine in the cytosol. 5,6-Dihydrothymine:NAD+ oxidoreductase (EC 1.3.1.1), encoded by 1590_._144_._peg_._1742.
- ATP + UDP <=> ADP + UTP in the cytosol. ATP:UDP phosphotransferase (EC 2.7.4.6), encoded by 1590_._144_._peg_._214.
- H2O + ATP + L-Glutamine + UTP => ADP + Phosphate + L-Glutamate + CTP + 2 H+ in the cytosol. UTP:L-glutamine amido-ligase (ADP-forming) (EC 6.3.4.2), encoded by 1590_._144_._peg_._446 or 1590_._144_._peg_._649.
- UTP + Cytidine <=> UDP + CMP + H+ in the cytosol. UTP:cytidine 5'-phosphotransferase (EC 2.7.1.48), encoded by 1590_._144_._peg_._1340.